De Novo Triacylglycerol Biosynthesis TG(14:0/20:4(8Z,11Z,14Z,17Z)/20:4(5Z,8Z,11Z,14Z)) (PW133850)

Organism: Mus musculus
Category: Metabolic
Propagated by homology from PW017707

Summary:
A triglyceride (TG, triacylglycerol, TAG, or triacylglyceride) is an ester derived from glycerol and three fatty acids. Triglycerides are the main constituents of body fat in humans and other animals, as well as vegetable fat. They are also present in the blood to enable the bidirectional transference of adipose fat and blood glucose from the liver, and are a major component of human skin oils. (Wikipedia) De novo biosynthesis of triglycerides is also known as the phosphatidic acid pathway, and it is mainly associated with the liver and adipose tissue. All membrane-localized enzymes are coloured dark green in the image. First, dihydroxyacetone phosphate (or glycerone phosphate) from glycolysis is used by the cytosolic enzyme glycerol-3-phosphate dehydrogenase [NAD(+)] to synthesize sn-glycerol 3-phosphate. Second, the mitochondrial outer membrane enzyme glycerol-3-phosphate acyltransferase esterifies an acyl-group to the sn-1 position of sn-glycerol 3-phosphate to form 1-acyl-sn-glycerol 3-phosphate (lysophosphatidic acid or LPA). The next three steps are localized to the endoplasmic reticulum membrane. The enzyme 1-acyl-sn-glycerol-3-phosphate acyltransferase converts LPA into phosphatidic acid (1,2-diacyl-sn-glycerol 3-phosphate) by esterifying an acyl-group to the sn-2 position of the glycerol backbone. Next, magnesium-dependent phosphatidate phosphatase catalyzes the conversion of phosphatidic acid into diacylglycerol. Last, the enzyme diacylglycerol O-acyltransferase synthesizes triacylglycerol from diacylglycerol and a fatty acyl-CoA.

Reactions among these elements:
1. Dihydroxyacetone phosphate + NADH => Glycerol 3-phosphate + NAD; catalyst: Glycerol-3-phosphate dehydrogenase [NAD(+)], cytoplasmic (Gpd1)
2. Tetradecanoyl-CoA  + Glycerol 3-phosphate => Coenzyme A + LysoPA(14:0/0:0); catalyst: Glycerol-3-phosphate acyltransferase (Gpam), glycerol-3-phosphate acyltransferase
3. LysoPA(14:0/0:0) + Eicosatetraenoyl-CoA => Coenzyme A + PA(14:0/20:4(8Z,11Z,14Z,17Z)); catalyst: 1-Acyl-sn-glycerol-3-phosphate acyltransferase (Agpat2)
4. PA(14:0/20:4(8Z,11Z,14Z,17Z)) + Water => DG(14:0/20:4(8Z,11Z,14Z,17Z)/0:0) + Phosphate; catalyst: Phosphatidate phosphatase (Lpin1)
5. DG(14:0/20:4(8Z,11Z,14Z,17Z)/0:0) + Arachidonyl-CoA => TG(14:0/20:4(8Z,11Z,14Z,17Z)/20:4(5Z,8Z,11Z,14Z)) + Coenzyme A; catalyst: Diacylglycerol O-acyltransferase

Proteins:
Glycerol-3-phosphate dehydrogenase [NAD(+)], cytoplasmic (Gpd1, P13707)

Metabolites:
Arachidonyl-CoA; Coenzyme A; DG(14:0/20:4(8Z,11Z,14Z,17Z)/0:0); Dihydroxyacetone phosphate; Eicosatetraenoyl-CoA; Glycerol 3-phosphate; Hydrogen Ion; LysoPA(14:0/0:0); NAD; NADH; PA(14:0/20:4(8Z,11Z,14Z,17Z)); Phosphate; Tetradecanoyl-CoA ; TG(14:0/20:4(8Z,11Z,14Z,17Z)/20:4(5Z,8Z,11Z,14Z)); Water